Pathway: Protein export - Escherichia coli K-12 BW2952
KEGG pathway ebw03060
Organism: Escherichia coli K-12 BW2952 (Prokaryotes > Bacteria > Enterobacteria > Escherichia)
Projected from a reference pathway through KEGG orthologs, so not all of it need apply to this organism.
Class: Genetic Information Processing > Folding, sorting and degradation

## Genes
secY (BWG_2991): preprotein translocase membrane subunit [K03076]
secE (BWG_3640): preprotein translocase membrane subunit [K03073]
secG (BWG_2877): preprotein translocase membrane subunit [K03075]
secD (BWG_0290): SecYEG protein translocase auxillary subunit [K03072]
secF (BWG_0291): SecYEG protein translocase auxillary subunit [K03074]
yajC (BWG_0289): SecYEG protein translocase auxillary subunit [K03210]
yidC (BWG_3396): cytoplasmic insertase into membrane protein, Sec system [K03217]
secA (BWG_0093): preprotein translocase subunit, ATPase [K03070; EC 7.4.2.8]
secB (BWG_3300): protein export chaperone [K03071]
secM (BWG_0092): regulator of secA translation [K13301]
ffh (BWG_2369): Signal Recognition Particle (SRP) component with 4.5S RNA (ffs) [K03106; EC 3.6.5.4]
ffs (BWG_4211): 4.5S sRNA component of Signal Recognition Particle (SRP); works with the Ffh protein; involved in co-translational protein translocation into and possibly through membranes [K01983]
ftsY (BWG_3155): fused Signal Recognition Particle (SRP) receptor: membrane binding protein/conserved protein [K03110]
tatA (BWG_3514): TatABCE protein translocation system subunit [K03116]
tatB (BWG_3515): TatABCE protein translocation system subunit [K03117]
tatC (BWG_3516): TatABCE protein translocation system subunit [K03118]
tatE (BWG_0498): TatABCE protein translocation system subunit [K03425]
lepB (BWG_2332): leader peptidase (signal peptidase I) [K03100; EC 3.4.21.89]
lspA (BWG_0025): prolipoprotein signal peptidase (signal peptidase II) [K03101; EC 3.4.23.36]
